Pathway: Glycolysis / Gluconeogenesis - Cobetia sp. UIB-001
KEGG pathway cobu00010
Organism: Cobetia sp. UIB-001 (Prokaryotes > Bacteria > other Gammaproteobacteria > Cobetia)
The steps and any description are KEGG's general ones. This genome's genes are matched to them by orthology.
Only part of this genome's gene assignments is listed here.
Class: Metabolism > Carbohydrate metabolism

## Reactions
  D-Glyceraldehyde 3-phosphate <=> 3-Phospho-D-glyceroyl phosphate. D-Glyceraldehyde 3-phosphate + Orthophosphate + NAD+ <=> 3-Phospho-D-glyceroyl phosphate + NADH + H+ (R01061, EC 1.2.1.12). Catalysed by glyceraldehyde 3-phosphate dehydrogenase (phosphorylating): gap (HA399_13110).
  Phosphoenolpyruvate => Pyruvate. ATP + Pyruvate <=> ADP + Phosphoenolpyruvate (R00200, EC 2.7.1.40). Catalysed by pyruvate kinase: pyk (HA399_04245).
  Pyruvate + Thiamin diphosphate => 2-(alpha-Hydroxyethyl)thiamine diphosphate. Pyruvate + Thiamin diphosphate <=> 2-(alpha-Hydroxyethyl)thiamine diphosphate + CO2 (R00014, EC 1.2.4.1). Catalysed by pyruvate dehydrogenase E1 component: aceE (HA399_14745).
  2-(alpha-Hydroxyethyl)thiamine diphosphate + Enzyme N6-(lipoyl)lysine <=> [Dihydrolipoyllysine-residue acetyltransferase] S-acetyldihydrolipoyllysine + Thiamin diphosphate (R03270, EC 1.2.4.1). Catalysed by pyruvate dehydrogenase E1 component: aceE.
